Pyruvate metabolism in Pediococcus acidilactici
Subsystem of 1254.353 (emmamglass/ProbioticsAndWomensHealth), a genome-scale metabolic model of Pediococcus acidilactici. It holds 9 reactions and 14 genes.
The model file names no subsystems; reactions are grouped by the subsystem or pathway that their identifiers have in BiGG, VMH, KEGG or MetaCyc, so a group may be only a fragment of its pathway.
The model names genes by KEGG entries, such as mmar:MODMU_0804. These are probably homologs, not this organism's own genes.

- (R)-S-Lactoylglutathione + H2O <-> GSH + D-Lactate + H+ in the cytosol. Glyoxalase Ii (EC 3.1.2.6), encoded by mmar:MODMU_0804 or haxi:HAALTHF_35130n or pyn:PNA2_0563 or lhg:JMUB5056_0681 or meu:ACJ67_07570.
- NAD + D-Lactate <-> NADH + Pyruvate + H+ in the cytosol. D-Lactate Dehydrogenase (EC 1.1.1.28), encoded by paci:A4V11_01320.
- H2O + ATP + Pyruvate -> Phosphoenolpyruvate + Phosphate + AMP + 3 H+ in the cytosol. ATP:pyruvate, water phosphotransferase (EC 2.7.9.2), encoded by paci:A4V11_03220.
- NTP + Pyruvate <-> NDP + Phosphoenolpyruvate + H+ in the cytosol. NTP:pyruvate O2-phosphotransferase (EC 2.7.1.40), encoded by paci:A4V11_02280.
- L-Malate + NAD <-> NADH + CO2 + Pyruvate in the cytosol. 'malic' enzyme (EC 1.1.1.38, 1.1.1.39), encoded by bpus:UP12_13485.
- O2 + Phosphate + Pyruvate + H+ -> H2O2 + Acetylphosphate + CO2 in the cytosol. Pyruvate:oxygen 2-oxidoreductase (phosphorylating) (EC 1.2.3.3), encoded by paci:A4V11_04595 or paci:A4V11_07505.
- H2O + Acetylphosphate -> Phosphate + Acetate + H+ in the cytosol. Acylphosphatase (EC 3.6.1.7), encoded by paci:A4V11_00840.
- 2-Oxopropanal + H2O -> H+ + D-Lactate in the cytosol. (R)-Lactate Hydro-Lyase (EC 4.2.1.130), encoded by amyc:CU254_23335.
- L-Lactate + O2 -> H2O + CO2 + Acetate in the cytosol. (S)-Lactate:oxygen 2-oxidoreductase(decarboxylating) (EC 1.13.12.4), encoded by bon:A361_02260.

Genes: mmar:MODMU_0804, haxi:HAALTHF_35130n, pyn:PNA2_0563, lhg:JMUB5056_0681, meu:ACJ67_07570, paci:A4V11_03220, bpus:UP12_13485, amyc:CU254_23335, paci:A4V11_04595, paci:A4V11_07505, bon:A361_02260, paci:A4V11_01320, paci:A4V11_02280, paci:A4V11_00840